One subsystem of AGORA2 Escherichia coli PA42, a genome-scale metabolic model of Escherichia coli PA42, version 2.01: 23 reactions and 17 genes.

1. Carbamoyl-Phosphate Synthase (Glutamine-Hydrolysing), EC 6.3.5.5
   2 ATP + L-glutamine + H2O + Bicarbonate → 2 ADP + Carbamoyl phosphate + L-glutamate + 2 H+ + phosphate  (cytosol)
   Genes: 1005510.3.309_4.peg or 1005510.3.310_1.peg

2. aspartate carbamoyltransferase, EC 2.1.3.2
   L-aspartate + Carbamoyl phosphate → N-Carbamoyl-L-aspartate + H+ + phosphate  (cytosol)
   Genes: 1005510.3.5352_5.peg

3. Dihydroorotase, EC 3.5.2.3
   (S)-dihydroorotate + H2O ⇌ N-Carbamoyl-L-aspartate + H+  (cytosol)
   Genes: 1005510.3.1663_6.peg

4. CTP Synthase (Glutamine), EC 6.3.4.2
   ATP + L-glutamine + H2O + UTP → ADP + CTP + L-glutamate + 2 H+ + phosphate  (cytosol)
   Genes: 1005510.3.3756_19.peg

5. dihydoorotic acid dehydrogenase (quinone8), EC 1.3.5.2
   (S)-dihydroorotate + Ubiquinone-8 → Orotate + Ubiquinol-8  (cytosol)
   Genes: 1005510.3.1333_12.peg

6. Orotidine-5-phosphate pyrophosphate phosphoribosyltransferase, EC 2.4.2.10
   Orotate + 5-Phospho-alpha-D-ribose 1-diphosphate → Orotidine 5-phosphate + Diphosphate  (cytosol)
   Genes: 1005510.3.4680_13.peg

7. Orotidine-5-Phosphate Decarboxylase, EC 4.1.1.23
   H+ + Orotidine 5-phosphate → CO2 + UMP  (cytosol)
   Genes: 1005510.3.2050_14.peg

8. dihydroorotic acid (menaquinone-8), EC 1.3.5.2
   (S)-dihydroorotate + Menaquinone 8 → Menaquinol 8 + Orotate  (cytosol)
   Genes: 1005510.3.1333_12.peg

9. Uridine Kinase (ATP:Uridine), EC 2.7.1.213, 2.7.1.48
   ATP + Uridine → ADP + H+ + UMP  (cytosol)
   Genes: ECPA42_RS11265

10. cytidine kinase (dCTP:Cytidine), EC 2.7.1.48
   Cytidine + dCTP → CMP + dCDP + H+  (cytosol)
   Genes: ECPA42_RS11265

11. cytidine kinase (dUTP:Cytidine), EC 2.7.1.48
   Cytidine + dUTP → CMP + dUDP + H+  (cytosol)
   Genes: ECPA42_RS11265

12. cytidine kinase (dATP:Cytidine), EC 2.7.1.48
   Cytidine + dATP → CMP + dADP + H+  (cytosol)
   Genes: ECPA42_RS11265

13. cytidine kinase (dGTP:Cytidine), EC 2.7.1.48
   Cytidine + dGTP → CMP + dGDP + H+  (cytosol)
   Genes: ECPA42_RS11265

14. cytidine kinase (dTTP:Cytidine), EC 2.7.1.48
   Cytidine + dTTP → CMP + dTDP + H+  (cytosol)
   Genes: ECPA42_RS11265

15. uridine kinase (GTP:Uridine), EC 2.7.1.48
   GTP + Uridine → GDP + H+ + UMP  (cytosol)
   Genes: ECPA42_RS11265

16. uridine kinase (ITP:Uridine), EC 2.7.1.48
   ITP(3-) + Uridine → H+ + IDP(3-) + UMP  (cytosol)
   Genes: ECPA42_RS11265

17. uridine kinase (UTP:Uridine), EC 2.7.1.48
   Uridine + UTP → H+ + UDP + UMP  (cytosol)
   Genes: ECPA42_RS11265

18. uridine kinase (dCTP:Uridine), EC 2.7.1.48
   dCTP + Uridine → dCDP + H+ + UMP  (cytosol)
   Genes: ECPA42_RS11265

19. uridine kinase (dUTP:Uridine), EC 2.7.1.48
   dUTP + Uridine → dUDP + H+ + UMP  (cytosol)
   Genes: ECPA42_RS11265

20. uridine kinase (dATP:Uridine), EC 2.7.1.48
   dATP + Uridine → dADP + H+ + UMP  (cytosol)
   Genes: ECPA42_RS11265

21. uridine kinase (dGTP:Uridine), EC 2.7.1.48
   dGTP + Uridine → dGDP + H+ + UMP  (cytosol)
   Genes: ECPA42_RS11265

22. uridine kinase (dTTP:Uridine), EC 2.7.1.48
   dTTP + Uridine → dTDP + H+ + UMP  (cytosol)
   Genes: ECPA42_RS11265

23. yUMP synthetase, EC 4.2.1.70
   alpha-D-Ribose 5-phosphate + uracil ⇌ H2O + Pseudouridine 5-phosphate  (cytosol)
   Genes: (ECPA42_RS05620 and ECPA42_RS09940) or (ECPA42_RS08405 and ECPA42_RS15700 and ECPA42_RS10565 and ECPA42_RS23975 and ECPA42_RS17525 and ECPA42_RS16845)

Genes: 1005510.3.5352_5.peg, 1005510.3.309_4.peg, 1005510.3.310_1.peg, 1005510.3.3756_19.peg, 1005510.3.1333_12.peg, 1005510.3.1663_6.peg, 1005510.3.2050_14.peg, 1005510.3.4680_13.peg, ECPA42_RS11265, ECPA42_RS05620, ECPA42_RS09940, ECPA42_RS08405, ECPA42_RS15700, ECPA42_RS10565, ECPA42_RS23975, ECPA42_RS17525, ECPA42_RS16845

Subsystem: Pyrimidine synthesis